SRR9220002.asm1 (Gibbons-Lab/2021_microbiome_course_data), a genome-scale metabolic model of an organism or community that the file does not name: subsystems with one or two reactions
The model file names no subsystems; reactions are grouped by the subsystem or pathway that their identifiers have in BiGG, VMH, KEGG or MetaCyc, so a group may be only a fragment of its pathway.

Pantothenate and CoA biosynthesis
- 2-Dehydropantoate ⇌ 3-Methyl-2-oxobutanoate + Formaldehyde in the cytosol. 2-dehydropantoate formaldehyde-lyase (3-methyl-2-oxobutanoate-forming) (EC 2.1.2.11, 4.1.2.12), no gene assigned.

Ubiquinone and other terpenoid-quinone biosynthesis
- 2-Oxoglutarate + H+ + Isochorismate ⇌ 2-Succinyl-6-hydroxy-2,4-cyclohexadiene-1-carboxylate + CO2 + Pyruvate in the cytosol. 2 succinyl 6 hydroxy 2 4 cyclohexadiene 1 carboxylate synthase (EC 2.2.1.9, 2.5.1.64, 4.1.1.71, 4.1.3.-, 4.2.99.20), no gene assigned.
- All-trans-Heptaprenyl diphosphate + Isopentenyl diphosphate → All-trans-Octaprenyl diphosphate + Diphosphate in the cytosol. R05611, no gene assigned.

Benzoate degradation
- CoA + 3-Oxoadipyl-CoA → Acetyl-CoA + Succinyl-CoA in the cytosol. 3-oxoadipyl-CoA thiolase (EC 2.3.1.16, 2.3.1.174), no gene assigned.
- 4-Carboxymuconolactone + H+ → 5-Oxo-4,5-dihydrofuran-2-acetate + CO2 in the cytosol. 4 carboxymuconolactone decarboxylase (EC 4.1.1.44), encoded by k141_28_390.

Aminosugars metabolism
- N-Acetyl-D-glucosamine 6-phosphate ⇌ N-Acetyl-D-glucosamine 1-phosphate in the cytosol. Phosphoacetylglucosamine mutase (EC 5.4.2.3), encoded by k141_10_26.

Selenoamino acid metabolism
- O-Acetyl-L-serine + Selenide → Acetate + Selenocysteine in the cytosol. O3-Acetyl-L-serine acetate-lyase (adding hydrogen sulfide), cytosol (EC 2.5.1.47), encoded by k141_28_16.
- NADPH + Selenocysteine → L-Alanine + NADP+ + Selenide in the cytosol. Selenocysteine lyase (nadph), encoded by k141_28_284.

Alternate Carbon, Butanediol Metabolism
- R Acetoin + CoA + NAD+ → Acetaldehyde + Acetyl-CoA + H+ + NADH in the cytosol. Acetoin dehydrogenase, encoded by k141_28_400.

Lysine biosynthesis
- L-Glutamate + N-Acetyl-L-2-amino-6-oxopimelate ⇌ 2-Oxoglutarate + N6-Acetyl-LL-2,6-diaminoheptanedioate in the cytosol. E N-acetyl-L,L-diaminopimelate aminotransferase (EC 2.6.1.-), encoded by k141_28_521.
- H2O + N6-Acetyl-LL-2,6-diaminoheptanedioate ⇌ LL-2,6-Diaminoheptanedioate + Acetate in the cytosol. N-acetyl-L,L-diaminopimelate deacetylase (EC 3.5.1.47), encoded by k141_20_151.

Nucleotides
- DAMP + DATP ⇌ 2 DADP in the cytosol. Adenylate kinase (d form), encoded by k141_5_283.

Vitamins & Cofactor Biosynthesis
- Adenosyl cobinamide + H2O ⇌ Adenosyl-cobyric acid + 1-Aminopropan-2-ol in the cytosol. MNXR85327 (EC 3.5.1.90), encoded by k141_21_24.

Coenzymes and prosthetic groups
- 5-amino-1-(5-phospho-D-ribosyl)imidazole + H2O → 4-Amino-5-hydroxymethyl-2-methylpyrimidine + Glycolaldehyde + 0.5 O2 + Phosphate in the cytosol. 4 amino 5 hydroxymethyl 2 methylpyrimidine synthetase, encoded by k141_28_345.

Amino acid metabolism: Cysteine and Methionine metabolism
- O Acetyl L homoserine + Hydrogen sulfide → Acetate + L-Homocysteine + H+ in the cytosol. O-aceytlhomoserine thiol lyase, encoded by k141_28_146 or k141_7_49.

IMP Biosynthesis
- 5-amino-1-(5-phospho-D-ribosyl)imidazole + CO2 ⇌ 5-amino-1-(5-phospho-D-ribosyl)imidazole-4-carboxylate + H+ in the cytosol. Phosphoribosylaminoimidazole carboxylase (EC 4.1.1.21), encoded by k141_28_50 or k141_28_51 or (k141_28_50 and k141_28_51).

Stickland Reaction
- (S)-3-Methyl-2-oxopentanoate + L-Glutamate ⇌ 2-Oxoglutarate + L-Isoleucine in the cytosol. Branched-chain-amino-acid transaminase, encoded by k141_28_318.
- 2-Oxoglutarate + D-Alanine ⇌ D-Glutamate + Pyruvate in the cytosol. D-alanine transaminase (EC 2.6.1.21), encoded by k141_14_1.

Glycerolipid metabolism
- D-Glyceraldehyde + H+ + NADPH ⇌ Glycerol + NADP+ in the cytosol. Alcohol dehydrogenase  glycerol  NADP (EC 1.1.1.2, 1.1.1.21, 1.1.1.372, 1.1.1.72), encoded by k141_2_5 or k141_5_260 or k141_7_69.

Other Amino Acid Metabolism
- Acetamide + H2O → Acetate + Ammonium in the cytosol. Amidase (EC 3.5.1.4), encoded by k141_16_51.
- Choline + NAD+ → Betaine aldehyde + H+ + NADH in the cytosol. Choline dehydrogenase (EC 1.1.1.1), encoded by k141_5_260 or k141_7_69.

Phenylalanine, tyrosine and tryptophan biosynthesis
- Chorismate + Ammonium → Anthranilate + H2O + H+ + Pyruvate in the cytosol. Anthranilate synthase 2 (EC 4.1.3.27), encoded by k141_21_60 or k141_28_470 or (k141_21_60 and k141_28_470).

Cofactor and Prosthetic Group Biosynthesis, Pantothenate and CoA Biosynthesis
- ATP + H+ + Pantetheine 4'-phosphate → Dephospho-CoA + Diphosphate in the cytosol. ATP:pantetheine-4'-phosphate adenylyltransferase (EC 2.7.7.3), encoded by k141_5_163.

Alanine, aspartate and glutamate metabolism
- L-Aspartate + H+ → L-Alanine + CO2 in the cytosol. Aspartate 4-decarboxylase (EC 4.1.1.12), encoded by k141_15_83.
- Pyruvate + L-Serine → L-Alanine + Hydroxypyruvate in the cytosol. Serine-pyruvate aminotransferase (EC 2.6.1.51), no gene assigned.

Cell Envelope Biosynthesis, Cellulose Metabolism
- Cellobiose + H2O → 2 D-Glucose in the periplasm. Beta glucosidase  periplasmic, encoded by k141_15_64.

Other function
- Choline + FAD → Betaine aldehyde + FADH2 in the cytosol. Choline dehydrogenase  FAD dependent (EC 1.1.99.1), encoded by k141_28_57.

Carbon metabolism
- Carbon monoxide + 2 Oxidized ferredoxin + H2O ⇌ CO2 + 2 Reduced ferredoxin + 2 H+ in the cytosol. MNXR26399, no gene assigned.

Heavy Metal Tolerance
- Copper [cytosol] + H+ [periplasm] + Potassium [periplasm] → Copper [periplasm] + H+ [cytosol] + Potassium [cytosol]. Copper  Cu2  transport out via proton antiport  periplasm, encoded by k141_20_34.

Membrane bioenergetics
- 2 H+ [cytosol] + Menaquinol 7 [cytosol] + 0.5 O2 [cytosol] → H2O [cytosol] + 2 H+ [extracellular space] + Menaquinone 7 [cytosol]. Menaquinol oxidase  71 protons, encoded by k141_16_3.

Alternate Carbon and Nitrogen source, D Amino acids Metabolism
- L-Methionine ⇌ D-Methionine in the cytosol. Methionine racemase, no gene assigned.
- FAD + H2O + D-Methionine → 2-keto-4-methylthiobutyrate + FADH2 + Ammonium in the cytosol. D Amino acid dehydrogenase  D met, no gene assigned.

One carbon pool by folate
- 7,8-Dihydrofolate + H+ + NADH → NAD+ + 5,6,7,8-Tetrahydrofolate in the cytosol. Dihydrofolate reductase (NAD+) (EC 1.5.1.3), encoded by k141_5_338.
- S Aminomethyldihydrolipoylprotein CH6NS2X + 5,6,7,8-Tetrahydrofolate → Dihydrolipolprotein H2S2X + 5,10-Methylenetetrahydrofolate + Ammonium in the cytosol. Glycine cleavage complex (EC 2.1.2.10), encoded by k141_2_47.

NAD Metabolism
- Deamino-NAD+ + H2O → AMP + 2 H+ + Nicotinate D-ribonucleotide in the cytosol. Deamino-NAD+ nucleotidohydrolase (EC 3.6.1.22, 3.6.1.9), encoded by k141_2_46.
- ATP + Deamino-NAD+ + L-Glutamine + H2O → AMP + L-Glutamate + H+ + NAD+ + Diphosphate in the cytosol. Nicotinate-mononucleotide adenylyltransferase (EC 6.3.5.1), encoded by k141_20_152.

Pyrimidine catabolism
- 5,6-dihydrouracil + NADP+ ⇌ H+ + NADPH + Uracil in the cytosol. Dihydrouracil dehydrogenase (NADP) (EC 1.3.1.2), encoded by k141_28_342.

Methionine Salvage
- 2,3-diketo-5-methylthio-1-phosphopentane + H2O → 1,2-Dihydroxy-5-(methylthio)pent-1-en-3-one + Phosphate in the cytosol. Enolase-phosphatase E1 (EC 3.1.3.77), no gene assigned.

Fatty Acid Degradation
- ATP + CoA + Tetradecanoate (n-C14:0) → AMP + Diphosphate + Tetradecanoyl-CoA (n-C14:0CoA) in the cytosol. Fatty acid  CoA ligase  tetradecanoate, encoded by k141_16_4 or k141_19_46 or k141_28_295 or k141_28_358 or k141_28_359 or k141_28_481.
- (R)-3-Hydroxybutyryl-CoA + H2O → (R)-3-Hydroxybutanoate + CoA + H+ in the cytosol. R hydroxy acyl CoA thioesterase  C40, encoded by k141_7_57.

Cholesterol metabolism
- Farnesyl diphosphate + Isopentenyl diphosphate → Geranylgeranyl diphosphate + Diphosphate in the cytosol. Farnesyltranstransferase (EC 2.5.1.29), encoded by k141_15_18 or k141_20_128.

Lysine degradation
- Glutaryl-CoA mitochondria ⇌ Crotonoyl-CoA + CO2 + H+ in the cytosol. GCDH, no gene assigned.

Vitamin B12 and protoheme metabolism
- Adenosyl cobinamide + GTP ⇌ Adenosyl cobinamide phosphate + GDP + H+ in the cytosol. GDOCBIK, no gene assigned.

Glucan Metabolism
- Beta-1,3/1,4-glucan (Barley, n=4, Glc beta1->3,4 Glc) + 3 H2O → 4 D-Glucose in the cytosol. Glucan hydrolysis by beta-1,4- and beta-1,3 glucosidase, encoded by k141_15_55 or k141_15_64.
- Beta-1,3/1,4-glucan (Barley, n=6, Glc beta1->3,4 Glc) + 5 H2O → 6 D-Glucose in the cytosol. Glucan hydrolysis by beta-1,4- and beta-1,3 glucosidase, encoded by k141_15_55 or k141_15_64.

Glutathione metabolism
- 2 Reduced glutathione + Hydrogen peroxide → Oxidized glutathione + 2 H2O in the cytosol. Glutathione peridoxase (EC 1.11.1.9), encoded by k141_19_46.

Hydrogen production
- H+ + NADPH ⇌ Hydrogen + NADP+ in the cytosol. Bidirectional [NiFe] Hydrogenase (EC 1.12.1.3, 1.12.1.5), no gene assigned.

Sulfite metabolism
- Mercaptopyruvate + Sulfite → Pyruvate + Thiosulfate in the cytosol. 3-Mercaptopyruvate:Cyanide Sulfurtransferase, no gene assigned.

Citrate cycle (TCA cycle)
- Isocitrate + NAD+ ⇌ 2-Oxoglutarate + CO2 + NADH in the cytosol. Isocitrate dehydrogenase (NAD) (EC 1.1.1.286, 1.1.1.41), encoded by k141_2_50.

Lipids
- Acetyl-CoA + 17 H+ + 6 Malonyl CoA + 12 NADPH → 6 CO2 + 7 CoA + 5 H2O + 12 NADP+ + Tetradecanoate (n-C14:0) in the cytosol. B-ketoacyl synthetase (n-C14:0) (EC 2.3.1.41), encoded by k141_28_323.

Fatty acid elongation
- Acetyl-CoA + 20 H+ + 7 Malonyl CoA + 14 NADPH → 7 CO2 + 8 CoA + 6 H2O + Hexadecanoate (n-C16:0) + 14 NADP+ in the cytosol. B-ketoacyl synthetase (palmitate, n-C16:0) (EC 2.3.1.41, 2.3.1.85), encoded by k141_28_323.

L-alpha-aminoadipic acid (L-AAA) biosynthesis
- 2-Oxoglutarate + L-Lysine ⇌ L 2 Aminoadipate 6 semialdehyde + L-Glutamate in the cytosol. R00457, no gene assigned.

Laminarine Metabolism
- H2O + Laminaribiose → 2 D-Glucose in the cytosol. Laminaribiase, encoded by k141_15_55 or k141_15_64.

Alternate Carbon
- D-Mannose ⇌ D-Glucose in the cytosol. Manose epimerase, encoded by k141_20_52.

Terpenoid backbone biosynthesis
- 2-C-methyl-D-erythritol 2,4-cyclodiphosphate + Reduced ferredoxin + H+ ⇌ Oxidized ferredoxin + 1-hydroxy-2-methyl-2-(E)-butenyl 4-diphosphate + H2O in the cytosol. MECDPDH4E, encoded by k141_15_21.
- 2-C-methyl-D-erythritol 2,4-cyclodiphosphate + NADPH → 1-hydroxy-2-methyl-2-(E)-butenyl 4-diphosphate + H2O + NADP+ in the cytosol. 2C-methyl-D-erythritol 2,4 cyclodiphosphate dehydratase, encoded by k141_15_21.

Cofactor biosynthesis: Folate biosynthesis
- 2 H+ + 5,10-Methylenetetrahydrofolate + NADPH → 5-Methyltetrahydrofolate + NADP+ in the cytosol. 5, 10 methylenetetrahydrofolate reductase NADPH (EC 1.5.1.20), encoded by k141_28_335.

Nicotinate and nicotinamide metabolism
- H+ + Nicotinate + 5-Phospho-alpha-D-ribose 1-diphosphate ⇌ Nicotinate D-ribonucleotide + Diphosphate in the cytosol. NAPRTase (rev) (EC 2.4.2.11), encoded by k141_5_169.

Channel-type facilitator
- Nitrite [cytosol] ⇌ Nitrite [extracellular space]. Nitrite transport, extracellular, no gene assigned.
- Zinc [extracellular space] → Zinc [cytosol]. Cation Diffusion Facilitator (Cdf) Tcdb:2.A.4.2.3, encoded by k141_28_375.

Other
- H+ + Ammonia ⇌ Ammonium in the cytosol. Ammomnium proton dissociation, spontaneous (no gene).

NO3 transport
- Nitrate [extracellular space] ⇌ Nitrate [cytosol]. Nitrate transport, extracellular, no gene assigned.

Biomass and maintenance functions
- ATP + H2O → ADP + H+ + Phosphate in the cytosol. Nucleoside-triphosphatase (ATP) (EC 3.6.1.15, 3.6.1.3, 3.6.1.5, 3.6.1.8, 3.6.3.1, 3.6.3.10, 3.6.3.11, 3.6.3.12, 3.6.3.14, 3.6.3.15, 3.6.3.16, 3.6.3.17, 3.6.3.18, 3.6.3.19, 3.6.3.2, 3.6.3.20, 3.6.3.21, 3.6.3.22, 3.6.3.23, 3.6.3.24, 3.6.3.25, 3.6.3.26, 3.6.3.27, 3.6.3.28, 3.6.3.29, 3.6.3.3, 3.6.3.30, 3.6.3.31, 3.6.3.32, 3.6.3.33, 3.6.3.34, 3.6.3.35, 3.6.3.36, 3.6.3.37, 3.6.3.38, 3.6.3.39, 3.6.3.4, 3.6.3.40, 3.6.3.41, 3.6.3.42, 3.6.3.43, 3.6.3.44, 3.6.3.46, 3.6.3.47, 3.6.3.48, 3.6.3.49, 3.6.3.5, 3.6.3.50, 3.6.3.51, 3.6.3.52, 3.6.3.53, 3.6.3.54, 3.6.3.6, 3.6.3.7, 3.6.3.8, 3.6.3.9, 3.6.4.1, 3.6.4.10, 3.6.4.11, 3.6.4.12, 3.6.4.13, 3.6.4.2, 3.6.4.3, 3.6.4.4, 3.6.4.5, 3.6.4.6, 3.6.4.7, 3.6.4.8, 3.6.4.9), encoded by k141_3_7.
- ATP + H2O → ADP + H+ + Phosphate in the cytosol. ATP maintenance requirement (EC 3.6.1.15, 3.6.1.3, 3.6.1.5), no gene assigned.

Nitrite metabolism
- Nitrate + Reduced thioredoxin → H2O + Nitrite + Oxidized thioredoxin in the cytosol. NTRARz, encoded by k141_19_46.

ORN transport
- ATP [cytosol] + H2O [cytosol] + Ornithine [extracellular space] → ADP [cytosol] + H+ [cytosol] + Ornithine [cytosol] + Phosphate [cytosol]. Ornithine transport via ABC system (EC 3.6.3.21), encoded by k141_28_33.

Vitamin B6 metabolism
- 2-Oxoglutarate + Pyridoxamine 5'-phosphate → D-Glutamate + Pyridoxal 5'-phosphate in the cytosol. P52O, no gene assigned.
- H+ + NADPH + Pyridoxal → NADP+ + Pyridoxine in the cytosol. Pyridoxine:NADP+ 4-oxidoreductase (EC 1.1.1.65), encoded by k141_5_165.

TCA cycle
- ATP + Bicarbonate + Pyruvate → ADP + H+ + Oxaloacetate + Phosphate in the cytosol. Pyruvate carboxylase (EC 6.4.1.1), encoded by k141_5_195.
- Dihydrolipoamide + NAD+ → H+ + Lipoamide + NADH in the cytosol. Pyruvate dehydrogenase (dihydrolipoamide dehydrogenase) reversible (EC 1.8.1.4), encoded by k141_19_45 or k141_20_194.

Phenylalanine metabolism
- H2O + O2 + Phenethylamine → Hydrogen peroxide + Ammonium + Phenylacetaldehyde in the cytosol. Phenethylamine oxidase (EC 1.4.3.21, 1.4.3.22, 1.4.3.4, 1.4.3.6), no gene assigned.

Aromatic Compounds Degradation, Phenylacetyl CoA Catabolom
- Phenylethyl alcohol + Pyrroloquinoline-quinone + H+ → Phenylacetaldehyde + Reduced pyrroloquinoline-quinone in the periplasm. PhenylethylalcoholPQQ oxidoreductase, no gene assigned.

Pyruvate metabolism/TCA Reactions
- Bicarbonate + Phosphoenolpyruvate → Oxaloacetate + Phosphate in the cytosol. Phosphoenolpyruvate carboxylase, encoded by k141_21_47.

Calvin cycle/Pentose phosphate pathway
- D-Fructose 6-phosphate + Phosphate → Acetyl phosphate + D-Erythrose 4-phosphate + H2O in the cytosol. Phosphoketolase (fructose-6-phosphate utilizing), encoded by k141_28_256.

Propanoate metabolism
- ATP + Bicarbonate + Propanoyl-CoA → ADP + H+ + (S)-Methylmalonyl-CoA + Phosphate in the cytosol. Propionyl-CoA carboxylase (EC 6.4.1.3), encoded by k141_5_196 or (k141_5_195 and k141_5_196).

Inorganic polyphosphates metabolism
- 47 GDP + Polyphosphate 50 → 47 GTP + Inorganic triphosphate in the cytosol. Polyphosphate utilization  GDP dependent, encoded by k141_5_67.
- 47 ATP + Inorganic triphosphate ⇌ 47 ADP + Polyphosphate 50 in the cytosol. Polyphosphate kinase  PolyP synthesis, encoded by k141_5_67.

CoA Biosynthesis
- D-4'-Phosphopantothenate + ATP + L-Cysteine → N-((R)-4-Phosphopantothenoyl)-L-cysteine + AMP + H+ + Diphosphate in the cytosol. 4'-Phosphopantothenate:L-cysteine ligase (EC 6.3.2.5), encoded by k141_28_10.

Translation
- Alpha-D-Ribose 5-phosphate + Uracil → H2O + Pseudouridine 5 phosphate in the cytosol. Pseudouridylate synthase, encoded by k141_20_13 or k141_7_4.

Raffinose Metabolism
- H2O + Raffinose → D-Fructose + Melibiose in the cytosol. Raffinose hydrolyzing enzyme (EC 3.2.1.26), encoded by k141_15_14.

Alternate Carbon source
- H2O + Raffinose → D-Fructose + Melibiose in the periplasm. Raffinose hydrolase (EC 3.2.1.26), encoded by k141_15_14.

Oxidoreduction of electron transfer metabolites
- H+ + NADPH + Succinyl-CoA ⇌ CoA + NADP+ + Succinic semialdehyde in the cytosol. Succinyl-coA reductase (NADPH) (EC 1.2.1.76), encoded by k141_5_260.

Phosphate and sulfur
- 3 H2O + Hydrogen sulfide + 3 NADP+ ⇌ 5 H+ + 3 NADPH + Sulfite in the cytosol. Sulfite reductase  NADPH2 (EC 1.8.1.2), no gene assigned.

Thiamin Biosynthesis
- L-Cysteine + 1-deoxy-D-xylulose + L-Tyrosine → 4-Hydroxy-benzyl alcohol + 4-Methyl-5-(2-hydroxyethyl)-thiazole + CO2 + H2O + 2 H+ + Ammonium + Pyruvate in the cytosol. THZSN, encoded by k141_5_8.

Tryptophan metabolism
- 2-Oxoglutarate + L-Tryptophan ⇌ L-Glutamate + Indolepyruvate in the cytosol. Tryptophan transaminase (EC 2.6.1.27), encoded by k141_15_83 or k141_19_32 or k141_5_137 or k141_5_186.

Aminosugar metabolism
- UDP-N-acetyl-D-glucosamine ⇌ UDP-N-acetyl-D-galactosamine in the cytosol. UDP-N-acetylglucosamine 4-epimerase (EC 5.1.3.2, 5.1.3.7), encoded by k141_5_341.

Peptidoglycan Metabolism
- Undecaprenyl-diphospho-N-acetylmuramoyl-L-alanyl-gamma-D-glutamyl-L-lysyl-D-alanyl-D-alanine + UDP-N-acetyl-D-glucosamine → H+ + Undecaprenyl-diphospho-N-acetylmuramoyl-(N-acetylglucosamine)-L-alanyl-gamma-D-glutamyl-L-lysyl-D-alanyl-D-alanine + UDP in the cytosol. UDP-N-acetylglucosamine-N-acetylmuramyl-(pentapeptide)pyrophosphoryl-undecaprenol N-acetylglucosamine transferase (EC 2.4.1.227), encoded by k141_20_49.